A KEGG organism pathway
Organism: Ooceraea biroi (clonal raider ant) (Eukaryotes > Animals > Insects > Hymenoptera)
Derived from the reference map by orthology, which does not show that the pathway is active here.

## Reaction sequence 1
1. beta-D-Glucose 6-phosphate <=> D-Glucono-1,5-lactone 6-phosphate. beta-D-Glucose 6-phosphate + NADP+ <=> D-Glucono-1,5-lactone 6-phosphate + NADPH + H+ (R02736, EC 1.1.1.363, 1.1.1.49). Catalysed by glucose-6-phosphate 1-dehydrogenase: Zw (105285865). Alternatively: beta-D-Glucose 6-phosphate + NAD+ <=> D-Glucono-1,5-lactone 6-phosphate + NADH + H+ (R10907, EC 1.1.1.363). Catalysed by glucose-6-phosphate 1-dehydrogenase: Zw.
2. D-Glucono-1,5-lactone 6-phosphate <=> 6-Phospho-D-gluconate. D-Glucono-1,5-lactone 6-phosphate + H2O <=> 6-Phospho-D-gluconate (R02035, EC 3.1.1.31). Catalysed by 6-phosphogluconolactonase: Pgls (109611234).
3. 6-Phospho-D-gluconate <=> D-Ribulose 5-phosphate. 6-Phospho-D-gluconate + NADP+ <=> D-Ribulose 5-phosphate + CO2 + NADPH + H+ (R01528, EC 1.1.1.44). Catalysed by 6-phosphogluconate dehydrogenase: Pgd (105275255). Alternatively: 6-Phospho-D-gluconate + NAD+ <=> D-Ribulose 5-phosphate + CO2 + NADH + H+ (R10221, EC 1.1.1.343). Catalysed by 6-phosphogluconate dehydrogenase: Pgd.
4. D-Ribulose 5-phosphate <=> D-Xylulose 5-phosphate (R01529, EC 5.1.3.1). Catalysed by ribulose-phosphate 3-epimerase: Rpe (105281050).
5. From the product of step 3: D-Ribulose 5-phosphate <=> D-Ribose 5-phosphate. D-Ribose 5-phosphate <=> D-Ribulose 5-phosphate (R01056, EC 5.3.1.6). Catalysed by ribose 5-phosphate isomerase A: Rpi (105279254).
6. D-Ribose 5-phosphate + D-Xylulose 5-phosphate <=> Sedoheptulose 7-phosphate + D-Glyceraldehyde 3-phosphate. Sedoheptulose 7-phosphate + D-Glyceraldehyde 3-phosphate <=> D-Ribose 5-phosphate + D-Xylulose 5-phosphate (R01641, EC 2.2.1.1). Catalysed by transketolase: 105286164.
7. Sedoheptulose 7-phosphate + D-Glyceraldehyde 3-phosphate <=> D-Erythrose 4-phosphate + D-Fructose 6-phosphate (R08575, EC 2.2.1.2). Catalysed by transaldolase: Taldo (105275476).
8. D-Erythrose 4-phosphate + D-Xylulose 5-phosphate <=> D-Fructose 6-phosphate + D-Glyceraldehyde 3-phosphate. D-Fructose 6-phosphate + D-Glyceraldehyde 3-phosphate <=> D-Erythrose 4-phosphate + D-Xylulose 5-phosphate (R01067, EC 2.2.1.1). Catalysed by transketolase: 105286164.
9. D-Fructose 6-phosphate <=> alpha-D-Glucose 6-phosphate. alpha-D-Glucose 6-phosphate <=> D-Fructose 6-phosphate (R13199, EC 5.3.1.9). Catalysed by glucose-6-phosphate isomerase: Pgi (105286007).
10. alpha-D-Glucose 6-phosphate <=> beta-D-Glucose 6-phosphate (R02739, EC 5.1.3.15, 5.3.1.9). Catalysed by glucose-6-phosphate 1-epimerase: 105276890; glucose-6-phosphate isomerase: Pgi.

## Reaction sequence 2 (genes listed for only part of it)
1. CO2 + D-Ribulose 1,5-bisphosphate <=> 3-Phospho-D-glycerate. Reaction R00024. No gene is listed for this step.
2. 3-Phospho-D-glycerate <=> 3-Phospho-D-glyceroyl phosphate. ATP + 3-Phospho-D-glycerate <=> ADP + 3-Phospho-D-glyceroyl phosphate (R01512, EC 2.7.2.3). Catalysed by phosphoglycerate kinase: Pgk (105275449).
3. 3-Phospho-D-glyceroyl phosphate <=> D-Glyceraldehyde 3-phosphate. D-Glyceraldehyde 3-phosphate + Orthophosphate + NAD+ <=> 3-Phospho-D-glyceroyl phosphate + NADH + H+ (R01061, EC 1.2.1.12). Catalysed by glyceraldehyde 3-phosphate dehydrogenase (phosphorylating): 105286573, 105287034.
4. D-Glyceraldehyde 3-phosphate <=> Glycerone phosphate (R01015, EC 5.3.1.1). Catalysed by triosephosphate isomerase (TIM): Tpi (105281097).
5. D-Glyceraldehyde 3-phosphate + Glycerone phosphate <=> D-Fructose 1,6-bisphosphate. D-Fructose 1,6-bisphosphate <=> Glycerone phosphate + D-Glyceraldehyde 3-phosphate (R01068, EC 4.1.2.13). Catalysed by fructose-bisphosphate aldolase, class I: Ald1 (105274802), 105274803.
6. D-Fructose 1,6-bisphosphate <=> D-Fructose 6-phosphate. Reaction R00762. No gene is listed for this step.
7. D-Fructose 6-phosphate + D-Glyceraldehyde 3-phosphate <=> D-Erythrose 4-phosphate + D-Xylulose 5-phosphate. Reaction R01067 (105286164), as in step 8 of reaction sequence 1.
8. D-Erythrose 4-phosphate + Glycerone phosphate <=> Sedoheptulose 1,7-bisphosphate. Sedoheptulose 1,7-bisphosphate <=> Glycerone phosphate + D-Erythrose 4-phosphate (R01829, EC 4.1.2.13). Catalysed by fructose-bisphosphate aldolase, class I: Ald1, 105274803.
9. From the product of step 7: D-Erythrose 4-phosphate + D-Fructose 6-phosphate <=> Sedoheptulose 7-phosphate + D-Glyceraldehyde 3-phosphate. Reaction R08575 (Taldo), as in step 7 of reaction sequence 1.
10. From the product of step 8: Sedoheptulose 1,7-bisphosphate <=> Sedoheptulose 7-phosphate. Reaction R01845. No gene is listed for this step.
11. Sedoheptulose 7-phosphate + D-Glyceraldehyde 3-phosphate <=> D-Ribose 5-phosphate + D-Xylulose 5-phosphate. Reaction R01641 (105286164), as in step 6 of reaction sequence 1.
12. D-Ribose 5-phosphate <=> D-Ribulose 5-phosphate. Reaction R01056 (Rpi), as in step 5 of reaction sequence 1.
13. From the product of step 11: D-Xylulose 5-phosphate <=> D-Ribulose 5-phosphate. Reaction R01529 (Rpe), as in step 4 of reaction sequence 1.
14. D-Ribulose 5-phosphate <=> D-Ribulose 1,5-bisphosphate. Reaction R01523. No gene is listed for this step.

## Further reactions
- Acetyl-CoA <=> Malonyl-CoA. ATP + Acetyl-CoA + HCO3- <=> ADP + Orthophosphate + Malonyl-CoA (R00742, EC 6.4.1.2). Catalysed by acetyl-CoA carboxylase / biotin carboxylase 1: ACC (105281132).
- 3-Hydroxypropionyl-CoA <=> Propenoyl-CoA. 3-Hydroxypropionyl-CoA <=> Propenoyl-CoA + H2O (R03045, EC 4.2.1.17). Catalysed by enoyl-CoA hydratase: Echs1 (105275362); enoyl-CoA hydratase / long-chain 3-hydroxyacyl-CoA dehydrogenase: Mtpalpha (105279823).
- Succinate <=> Fumarate. Quinone + Succinate <=> Hydroquinone + Fumarate (R02164, EC 1.3.5.1). Catalysed by succinate dehydrogenase (ubiquinone) flavoprotein subunit: 105285123, SdhA (105285126); succinate dehydrogenase (ubiquinone) iron-sulfur subunit: 105286031, SdhB (105286126); succinate dehydrogenase (ubiquinone) cytochrome b560 subunit: 105279356; succinate dehydrogenase (ubiquinone) membrane anchor subunit: SdhD (105280555).
- Fumarate <=> (S)-Malate. (S)-Malate <=> Fumarate + H2O (R01082, EC 4.2.1.2). Catalysed by fumarate hydratase, class II: 105282733.
- Crotonoyl-CoA <=> (S)-3-Hydroxybutanoyl-CoA. (S)-3-Hydroxybutanoyl-CoA <=> Crotonoyl-CoA + H2O (R03026, EC 4.2.1.17). Catalysed by enoyl-CoA hydratase: Echs1; enoyl-CoA hydratase / long-chain 3-hydroxyacyl-CoA dehydrogenase: Mtpalpha.
- Acetoacetyl-CoA <=> Acetyl-CoA. 2 Acetyl-CoA <=> CoA + Acetoacetyl-CoA (R00238, EC 2.3.1.9). Catalysed by acetyl-CoA C-acetyltransferase: Acat1 (105282021), Acat2 (105282234).
- Pyruvate <=> Oxaloacetate. ATP + Pyruvate + HCO3- <=> ADP + Orthophosphate + Oxaloacetate (R00344, EC 6.4.1.1). Catalysed by pyruvate carboxylase: PCB (105277885).
- Oxaloacetate <=> (S)-Malate. (S)-Malate + NAD+ <=> Oxaloacetate + NADH + H+ (R00342, EC 1.1.1.37). Catalysed by malate dehydrogenase: Mdh1 (105287655); malate dehydrogenase: Mdh2 (105276920).
- 2-Oxoglutarate <=> Isocitrate. Isocitrate + NADP+ <=> 2-Oxoglutarate + CO2 + NADPH + H+ (R00267, EC 1.1.1.42). Catalysed by isocitrate dehydrogenase: Idh (105284531).
- Isocitrate <=> cis-Aconitate. Isocitrate <=> cis-Aconitate + H2O (R01900, EC 4.2.1.3). Catalysed by aconitate hydratase: 105285339, 105287510.
- cis-Aconitate <=> Citrate. Citrate <=> cis-Aconitate + H2O (R01325, EC 4.2.1.3). Catalysed by aconitate hydratase: 105285339, 105287510.
- Citrate <=> Acetyl-CoA. ATP + Citrate + CoA <=> ADP + Orthophosphate + Acetyl-CoA + Oxaloacetate (R00352, EC 2.3.3.8). Catalysed by ATP citrate (pro-S)-lyase: ATPCL (105285413).
- Oxaloacetate + Acetyl-CoA <=> Citrate. Citrate + CoA <=> Acetyl-CoA + H2O + Oxaloacetate (R00351, EC 2.3.3.1). Catalysed by citrate synthase: kdn (105277279), 105284780.
- Isocitrate <=> Oxalosuccinate. Isocitrate + NADP+ <=> Oxalosuccinate + NADPH + H+ (R01899, EC 1.1.1.42). Catalysed by isocitrate dehydrogenase: Idh.
- Oxalosuccinate <=> 2-Oxoglutarate. Oxalosuccinate <=> 2-Oxoglutarate + CO2 (R00268, EC 1.1.1.42). Catalysed by isocitrate dehydrogenase: Idh.
- 2-Oxoglutarate <=> L-Glutamate. L-Glutamate + NADP+ + H2O <=> 2-Oxoglutarate + Ammonia + NADPH + H+ (R00248, EC 1.4.1.3). Catalysed by glutamate dehydrogenase (NAD(P)+): 105279598, 113563042.
- Glutaryl-CoA <=> Crotonoyl-CoA. Glutaryl-CoA + Electron-transferring flavoprotein <=> Crotonoyl-CoA + Reduced electron-transferring flavoprotein + CO2 (R02488, EC 1.3.8.6). Catalysed by glutaryl-CoA dehydrogenase: 105288195.
- L-2-Aminoadipate <=> 2-Oxoadipate. L-2-Aminoadipate + 2-Oxoglutarate <=> 2-Oxoadipate + L-Glutamate (R01939, EC 2.6.1.39). Catalysed by kynurenine/2-aminoadipate aminotransferase: 105276822, 105278388.
- Glycine <=> L-Serine. 5,10-Methylenetetrahydrofolate + Glycine + H2O <=> Tetrahydrofolate + L-Serine (R00945, EC 2.1.2.1). Catalysed by glycine hydroxymethyltransferase: Shmt (105279521).
- Hydroxypyruvate <=> D-Glycerate. D-Glycerate + NAD+ <=> Hydroxypyruvate + NADH + H+ (R01388, EC 1.1.1.81). Catalysed by glyoxylate/hydroxypyruvate reductase: 105280311, 105281358.
- D-Glycerate <=> 2-Phospho-D-glycerate. D-Glycerate + ATP <=> 2-Phospho-D-glycerate + ADP (R08572, EC 2.7.1.165). Catalysed by glycerate 2-kinase: 105286912, 113562724.
- 2-Phospho-D-glycerate <=> Phosphoenolpyruvate. 2-Phospho-D-glycerate <=> Phosphoenolpyruvate + H2O (R00658, EC 4.2.1.11). Catalysed by enolase 1/2/3: 105276522, Eno (105283734).
- 5-Carboxy-2-pentenoyl-CoA <=> (3S)-3-Hydroxyadipyl-CoA. 5-Carboxy-2-pentenoyl-CoA + H2O <=> (3S)-3-Hydroxyadipyl-CoA (R06942, EC 4.2.1.17). Catalysed by enoyl-CoA hydratase: Echs1; enoyl-CoA hydratase / long-chain 3-hydroxyacyl-CoA dehydrogenase: Mtpalpha.
- Oxaloacetate <=> L-Aspartate. L-Aspartate + 2-Oxoglutarate <=> Oxaloacetate + L-Glutamate (R00355, EC 2.6.1.1). Catalysed by aspartate aminotransferase, mitochondrial: Got2 (105286002).
- Pyruvate <=> L-Alanine. L-Alanine + 2-Oxoglutarate <=> Pyruvate + L-Glutamate (R00258, EC 2.6.1.2). Catalysed by alanine transaminase: 105279677.
- Acetate <=> Acetyl-CoA. ATP + Acetate + CoA <=> AMP + Diphosphate + Acetyl-CoA (R00235, EC 6.2.1.1). Catalysed by acetyl-CoA synthetase: AcCoAS (105276523).
- Formate + Tetrahydrofolate <=> 10-Formyltetrahydrofolate. Tetrahydrofolate + Formate + ATP <=> ADP + Orthophosphate + 10-Formyltetrahydrofolate (R00943, EC 6.3.4.3). Catalysed by methylenetetrahydrofolate dehydrogenase (NADP+) / methenyltetrahydrofolate cyclohydrolase / formyltetrahydrofolate synthetase: pug (105274937).
- 10-Formyltetrahydrofolate <=> 5,10-Methenyltetrahydrofolate. 5,10-Methenyltetrahydrofolate + H2O <=> 10-Formyltetrahydrofolate + H+ (R01655, EC 3.5.4.9). Catalysed by methylenetetrahydrofolate dehydrogenase (NADP+) / methenyltetrahydrofolate cyclohydrolase / formyltetrahydrofolate synthetase: pug.
- 5,10-Methenyltetrahydrofolate <=> 5,10-Methylenetetrahydrofolate. 5,10-Methylenetetrahydrofolate + NADP+ <=> 5,10-Methenyltetrahydrofolate + NADPH (R01220, EC 1.5.1.5). Catalysed by methylenetetrahydrofolate dehydrogenase (NADP+) / methenyltetrahydrofolate cyclohydrolase / formyltetrahydrofolate synthetase: pug.
- (2R)-3-Sulfolactate <=> 3-Sulfopyruvate. (2R)-3-Sulfolactate + NAD+ <=> 3-Sulfopyruvate + NADH + H+ (R07136, EC 1.1.1.37). Catalysed by malate dehydrogenase: Mdh1; malate dehydrogenase: Mdh2.
- 3-Oxopropanoate <=> Acetyl-CoA. 3-Oxopropanoate + CoA + NAD+ <=> Acetyl-CoA + CO2 + NADH + H+ (R00705, EC 1.2.1.18, 1.2.1.27). Catalysed by malonate-semialdehyde dehydrogenase (acetylating) / methylmalonate-semialdehyde dehydrogenase: 105277882.
- 3-Oxopropanoate <=> Acetyl-CoA. 3-Oxopropanoate + CoA + NADP+ <=> Acetyl-CoA + CO2 + NADPH + H+ (R00706, EC 1.2.1.18). Catalysed by malonate-semialdehyde dehydrogenase (acetylating) / methylmalonate-semialdehyde dehydrogenase: 105277882.
- D-Fructose 6-phosphate <=> D-Fructose 1,6-bisphosphate. ATP + D-Fructose 6-phosphate <=> ADP + D-Fructose 1,6-bisphosphate (R00756, EC 2.7.1.11). Catalysed by 6-phosphofructokinase 1: Pfk (105276531).
- (S)-Malate <=> Pyruvate + CO2. (S)-Malate + NADP+ <=> Pyruvate + CO2 + NADPH + H+ (R00216, EC 1.1.1.40). Catalysed by malate dehydrogenase (oxaloacetate-decarboxylating)(NADP+): 105275725, Men (105285902).
- Sulfate <=> Adenylyl sulfate. ATP + Sulfate <=> Diphosphate + Adenylyl sulfate (R00529, EC 2.7.7.4). Catalysed by 3'-phosphoadenosine 5'-phosphosulfate synthase: Papss (105283161), 105283663.
- Adenylyl sulfate <=> 3'-Phosphoadenylyl sulfate. ATP + Adenylyl sulfate <=> ADP + 3'-Phosphoadenylyl sulfate (R00509, EC 2.7.1.25). Catalysed by 3'-phosphoadenosine 5'-phosphosulfate synthase: Papss, 105283663.
- Acetaldehyde <=> Acetate. Acetaldehyde + NAD+ + H2O <=> Acetate + NADH + H+ (R00710, EC 1.2.1.3). Catalysed by aldehyde dehydrogenase (NAD+): 105282183, Aldh (105282867); aldehyde dehydrogenase family 7 member A1: Aldh7A1 (105285166).
- Glycolate <=> Glyoxylate. Glycolate + NADP+ <=> Glyoxylate + NADPH + H+ (R00465, EC 1.1.1.79). Catalysed by glyoxylate/hydroxypyruvate reductase: 105280311, 105281358.
- Glycolate <=> Glyoxylate. Glycolate + Oxygen <=> Glyoxylate + Hydrogen peroxide (R00475, EC 1.1.3.15). Catalysed by (S)-2-hydroxy-acid oxidase: Hao (105281221).
- 3-Hydroxypropanoate <=> 3-Oxopropanoate. 3-Hydroxypropanoate + NAD+ <=> 3-Oxopropanoate + NADH + H+ (R01608, EC 1.1.1.59). Catalysed by 3-hydroxyisobutyrate/3-hydroxypropionate dehydrogenase: 105278581.
- Succinate <=> Succinyl-CoA. ITP + Succinate + CoA <=> IDP + Orthophosphate + Succinyl-CoA (R00727, EC 6.2.1.4). Catalysed by succinyl-CoA synthetase alpha subunit: Scsalpha1 (105286462); succinyl-CoA synthetase beta subunit: ScsbetaA (105278066).
- Fumarate + Acetoacetate <=> 4-Fumarylacetoacetate. Acetoacetate + Fumarate <=> 4-Fumarylacetoacetate + H2O (R01364, EC 3.7.1.2). Catalysed by fumarylacetoacetase: Faa (105282106).
- Pyruvate <=> Phosphoenolpyruvate. ATP + Pyruvate <=> ADP + Phosphoenolpyruvate (R00200, EC 2.7.1.40). Catalysed by pyruvate kinase: 105281185.
- Pyruvate <=> Acetyl-CoA. Pyruvate + CoA + NAD+ <=> Acetyl-CoA + CO2 + NADH + H+ (R00209, EC 1.2.1.104). Catalysed by pyruvate dehydrogenase E1 component subunit alpha: 105275568, 105278439; pyruvate dehydrogenase E1 component subunit beta: 105283479, Pdhb (105284223); dihydrolipoyl dehydrogenase: 105274839; pyruvate dehydrogenase E2 component (dihydrolipoyllysine-residue acetyltransferase): 105277797, muc (105286224).
- Succinate semialdehyde <=> Succinate. Succinate semialdehyde + NAD+ + H2O <=> Succinate + NADH + H+ (R00713, EC 1.2.1.24). Catalysed by succinate-semialdehyde dehydrogenase: Ssadh (105282951).
- Oxaloacetate <=> Phosphoenolpyruvate. GTP + Oxaloacetate <=> GDP + Phosphoenolpyruvate + CO2 (R00431, EC 4.1.1.32). Catalysed by phosphoenolpyruvate carboxykinase (GTP): 105280228.
- Oxaloacetate <=> Phosphoenolpyruvate. ITP + Oxaloacetate <=> IDP + Phosphoenolpyruvate + CO2 (R00726, EC 4.1.1.32). Catalysed by phosphoenolpyruvate carboxykinase (GTP): 105280228.
- L-Glutamate <=> L-Glutamine. 2 L-Glutamate + NAD+ <=> L-Glutamine + 2-Oxoglutarate + NADH + H+ (R00093, EC 1.4.1.14). Catalysed by glutamate synthase (NADH): 105286430.
- L-Glutamate <=> 2-Oxoglutarate. L-Glutamate + NAD+ + H2O <=> 2-Oxoglutarate + Ammonia + NADH + H+ (R00243, EC 1.4.1.3). Catalysed by glutamate dehydrogenase (NAD(P)+): 105279598, 113563042.
- 2-Oxoglutarate <=> Succinyl-CoA. 2-Oxoglutarate + CoA + NAD+ <=> Succinyl-CoA + CO2 + NADH + H+ (R08549, EC 1.2.1.105). Catalysed by 2-oxoglutarate dehydrogenase E1 component: Nc73EF (105275513); dihydrolipoyl dehydrogenase: 105274839; 2-oxoglutarate dehydrogenase E2 component (dihydrolipoamide succinyltransferase): 105283046.
- L-Glutamate <=> 4-Aminobutanoate. L-Glutamate <=> 4-Aminobutanoate + CO2 (R00261, EC 4.1.1.15). Catalysed by glutamate decarboxylase: Gad1 (105282104).
- 4-Aminobutanoate <=> Succinate semialdehyde. 4-Aminobutanoate + 2-Oxoglutarate <=> Succinate semialdehyde + L-Glutamate (R01648, EC 2.6.1.19). Catalysed by 4-aminobutyrate aminotransferase / (S)-3-amino-2-methylpropionate transaminase: Gabat (105281297).
- L-Glutamate <=> L-Glutamyl-tRNA(Glu). tRNA(Glu) + L-Glutamate + ATP <=> L-Glutamyl-tRNA(Glu) + Diphosphate + AMP (R05578, EC 6.1.1.17). Catalysed by glutamyl-tRNA synthetase: GluRS-m (105278762); bifunctional glutamyl/prolyl-tRNA synthetase: GluProRS (105276134).
- 5-Aminolevulinate <=> Porphobilinogen. 2 5-Aminolevulinate <=> Porphobilinogen + 2 H2O (R00036, EC 4.2.1.24). Catalysed by porphobilinogen synthase: Pbgs (105287464).
- Porphobilinogen <=> Hydroxymethylbilane. 4 Porphobilinogen + H2O <=> Hydroxymethylbilane + 4 Ammonia (R00084, EC 2.5.1.61). Catalysed by hydroxymethylbilane synthase: l(3)02640 (105283546).
- Hydroxymethylbilane <=> Uroporphyrinogen III. Hydroxymethylbilane <=> Uroporphyrinogen III + H2O (R03165, EC 4.2.1.75). Catalysed by uroporphyrinogen-III synthase: Uros1 (105283552).
- Isocitrate <=> 2-Oxoglutarate. Isocitrate + NAD+ <=> 2-Oxoglutarate + CO2 + NADH + H+ (R00709, EC 1.1.1.41). Catalysed by isocitrate dehydrogenase (NAD+): Idh3a (105274464), Idh3b (105276979), Idh3g (105285903).
- 3-Phospho-D-glycerate <=> 3-Phosphonooxypyruvate. 3-Phospho-D-glycerate + NAD+ <=> 3-Phosphonooxypyruvate + NADH + H+ (R01513, EC 1.1.1.95). Catalysed by D-3-phosphoglycerate dehydrogenase / 2-oxoglutarate reductase: 105278774.
- D-Ribose 5-phosphate <=> 5-Phospho-alpha-D-ribose 1-diphosphate. ATP + D-Ribose 5-phosphate <=> AMP + 5-Phospho-alpha-D-ribose 1-diphosphate (R01049, EC 2.7.6.1). Catalysed by ribose-phosphate pyrophosphokinase: 105285316.
- L-2-Aminoadipate 6-semialdehyde <=> L-2-Aminoadipate. L-2-Aminoadipate 6-semialdehyde + NAD+ + H2O <=> L-2-Aminoadipate + NADH + H+ (R03102, EC 1.2.1.31). Catalysed by aldehyde dehydrogenase family 7 member A1: Aldh7A1.
- L-2-Aminoadipate 6-semialdehyde <=> L-2-Aminoadipate. L-2-Aminoadipate 6-semialdehyde + NADP+ + H2O <=> L-2-Aminoadipate + NADPH + H+ (R03103, EC 1.2.1.31). Catalysed by aldehyde dehydrogenase family 7 member A1: Aldh7A1.
- L-Serine <=> 5,10-Methylenetetrahydromethanopterin. L-Serine + 5,6,7,8-Tetrahydromethanopterin <=> 5,10-Methylenetetrahydromethanopterin + Glycine + H2O (R09099, EC 2.1.2.1). Catalysed by glycine hydroxymethyltransferase: Shmt.
- 2-Phospho-D-glycerate <=> 3-Phospho-D-glycerate (R01518, EC 5.4.2.11). Catalysed by 2,3-bisphosphoglycerate-dependent phosphoglycerate mutase: Pglym78 (105281770).
- alpha-D-Glucose 6-phosphate <=> beta-D-Fructose 6-phosphate (R02740, EC 5.3.1.9). Catalysed by glucose-6-phosphate isomerase: Pgi.
- Homogentisate <=> 4-Maleylacetoacetate. Homogentisate + Oxygen <=> 4-Maleylacetoacetate (R02519, EC 1.13.11.5). Catalysed by homogentisate 1,2-dioxygenase: hgo (105284130).
- 4-Maleylacetoacetate <=> 4-Fumarylacetoacetate (R03181, EC 5.2.1.2). Catalysed by maleylacetoacetate isomerase: 105275788.
- S-(Hydroxymethyl)glutathione <=> S-Formylglutathione. S-(Hydroxymethyl)glutathione + NAD+ <=> S-Formylglutathione + NADH + H+ (R06983, EC 1.1.1.284). Catalysed by S-(hydroxymethyl)glutathione dehydrogenase / alcohol dehydrogenase: Fdh (105286479).
- Xanthine <=> Urate. Xanthine + NAD+ + H2O <=> Urate + NADH + H+ (R02103, EC 1.17.1.4). Catalysed by xanthine dehydrogenase/oxidase: 105277675, ry (105285080).
- Ammonia <=> L-Glutamine. ATP + L-Glutamate + Ammonia <=> ADP + Orthophosphate + L-Glutamine (R00253, EC 6.3.1.2). Catalysed by glutamine synthetase: Gs2 (105282694).
- 3'-Phosphoadenylyl sulfate <=> Adenylyl sulfate. 3'-Phosphoadenylyl sulfate + H2O <=> Adenylyl sulfate + Orthophosphate (R00508, EC 3.1.3.7). Catalysed by 3'(2'), 5'-bisphosphate nucleotidase: 105282379; Golgi-resident PAP phosphatase: 105274701.
- Sulfite <=> Sulfate. Sulfite + Oxygen + H2O <=> Sulfate + Hydrogen peroxide (R00533, EC 1.8.3.1). Catalysed by sulfite oxidase: shop (105286306).
- Hydrogen sulfide <=> S-Sulfanylglutathione. Hydrogen sulfide + Glutathione + Quinone <=> S-Sulfanylglutathione + Hydroquinone (R11929, EC 1.8.5.8). Catalysed by eukaryotic sulfide quinone oxidoreductase: Sqor (105284522).
- S-Sulfanylglutathione <=> Sulfite. S-Sulfanylglutathione + Oxygen + H2O <=> Glutathione + Sulfite (R08678, EC 1.13.11.18). Catalysed by sulfur dioxygenase: 105286296.
- Methanethiol <=> Hydrogen sulfide. Methanethiol + Oxygen + H2O <=> Hydrogen sulfide + Formaldehyde + Hydrogen peroxide (R01851, EC 1.8.3.4). Catalysed by methanethiol oxidase: 105275749.
- D-Glucose 1-phosphate <=> UDP-glucose. UTP + D-Glucose 1-phosphate <=> Diphosphate + UDP-glucose (R00289, EC 2.7.7.9). Catalysed by UTP--glucose-1-phosphate uridylyltransferase: UGP (105284847).
- UDP-glucose <=> UDP-glucuronate. UDP-glucose + H2O + 2 NAD+ <=> UDP-glucuronate + 2 NADH + 2 H+ (R00286, EC 1.1.1.22). Catalysed by UDPglucose 6-dehydrogenase: sgl (105287970).
- O-Phospho-L-serine <=> L-Serine. O-Phospho-L-serine + H2O <=> L-Serine + Orthophosphate (R00582, EC 3.1.3.3). Catalysed by phosphoserine phosphatase: aay (105281504).
- Ethanol <=> Acetaldehyde. Ethanol + NADP+ <=> Acetaldehyde + NADPH + H+ (R00746, EC 1.1.1.2). Catalysed by alcohol dehydrogenase (NADP+): 105279449, 105279450, 113561448.
- Ethanol <=> Acetaldehyde. Ethanol + NAD+ <=> Acetaldehyde + NADH + H+ (R00754, EC 1.1.1.1). Catalysed by S-(hydroxymethyl)glutathione dehydrogenase / alcohol dehydrogenase: Fdh.
- D-Fructose <=> D-Fructose 1-phosphate. ATP + D-Fructose <=> ADP + D-Fructose 1-phosphate (R00866, EC 2.7.1.3). Catalysed by ketohexokinase: 105278224.
- D-Fructose 1-phosphate <=> Glycerone phosphate. D-Fructose 1-phosphate <=> Glycerone phosphate + D-Glyceraldehyde (R02568, EC 4.1.2.13). Catalysed by fructose-bisphosphate aldolase, class I: Ald1, 105274803.
- alpha-D-Glucose <=> beta-D-Glucose (R01602, EC 5.1.3.3). Catalysed by aldose 1-epimerase: 105277320, 105277400, 105279929.
- beta-D-Glucose <=> beta-D-Glucose 6-phosphate. ATP + beta-D-Glucose <=> ADP + beta-D-Glucose 6-phosphate (R01600, EC 2.7.1.1). Catalysed by hexokinase: 105275433, Hex-A (105281065).
- beta-D-Glucose <=> beta-D-Glucose 6-phosphate. beta-D-Glucose + ADP <=> beta-D-Glucose 6-phosphate + AMP (R09086, EC 2.7.1.147). Catalysed by ADP-dependent glucokinase: 105280856.
- alpha-D-Glucose <=> alpha-D-Glucose 6-phosphate. ATP + alpha-D-Glucose <=> ADP + alpha-D-Glucose 6-phosphate (R01786, EC 2.7.1.1). Catalysed by hexokinase: 105275433, Hex-A.
- alpha-D-Glucose <=> alpha-D-Glucose 6-phosphate. alpha-D-Glucose + ADP <=> alpha-D-Glucose 6-phosphate + AMP (R09085, EC 2.7.1.147). Catalysed by ADP-dependent glucokinase: 105280856.
- D-Glucose 1-phosphate <=> alpha-D-Glucose 6-phosphate (R00959, EC 5.4.2.2). Catalysed by phosphoglucomutase: Pgm1 (105281053); phosphoglucomutase / phosphopentomutase: Pgm2a (105280408).
- Butanoyl-CoA <=> Crotonoyl-CoA. Butanoyl-CoA + FAD <=> FADH2 + Crotonoyl-CoA (R01175, EC 1.3.8.1). Catalysed by butyryl-CoA dehydrogenase: Arc42 (105283842).
- myo-Inositol <=> 2,4,6/3,5-Pentahydroxycyclohexanone. myo-Inositol + NAD+ <=> 2,4,6/3,5-Pentahydroxycyclohexanone + NADH + H+ (R01183, EC 1.1.1.18). Catalysed by myo-inositol 2-dehydrogenase / D-chiro-inositol 1-dehydrogenase: 105275364.
- Benzoyl phosphate <=> Benzoate. Benzoyl phosphate + H2O <=> Benzoate + Orthophosphate (R01421, EC 3.6.1.7). Catalysed by acylphosphatase: 105282872, 105287724.
- Pyridoxamine <=> Pyridoxal. Pyridoxamine + H2O + Oxygen <=> Pyridoxal + Ammonia + Hydrogen peroxide (R01710, EC 1.4.3.5). Catalysed by pyridoxamine 5'-phosphate oxidase: 105280334, 105283698.
- Pyridoxine <=> Pyridoxal. Pyridoxine + Oxygen <=> Pyridoxal + Hydrogen peroxide (R01711, EC 1.4.3.5). Catalysed by pyridoxamine 5'-phosphate oxidase: 105280334, 105283698.
- L-Threonine <=> Glycine. L-Threonine <=> Glycine + Acetaldehyde (R00751, EC 4.1.2.48). Catalysed by threonine aldolase: 105276604.
- (S)-Lactate <=> Pyruvate. (S)-Lactate + NAD+ <=> Pyruvate + NADH + H+ (R00703, EC 1.1.1.27). Catalysed by L-lactate dehydrogenase: 105282762, 105282784, 105282786.
- 6-Hydroxyhexanoic acid <=> Adipate semialdehyde. 6-Hydroxyhexanoic acid + NADP+ <=> Adipate semialdehyde + NADPH + H+ (R05231, EC 1.1.1.2). Catalysed by alcohol dehydrogenase (NADP+): 105279449, 105279450, 113561448.
- 3-Hydroxy-3-(4-methylpent-3-en-1-yl)glutaryl-CoA <=> 7-Methyl-3-oxo-6-octenoyl-CoA. 3-Hydroxy-3-(4-methylpent-3-en-1-yl)glutaryl-CoA <=> 7-Methyl-3-oxo-6-octenoyl-CoA + Acetate (R08090, EC 4.1.3.4). Catalysed by hydroxymethylglutaryl-CoA lyase: Hmgcl (105278745).
- O-Phospho-L-serine <=> 3-Phosphonooxypyruvate. O-Phospho-L-serine + 2-Oxoglutarate <=> 3-Phosphonooxypyruvate + L-Glutamate (R04173, EC 2.6.1.52). Catalysed by phosphoserine aminotransferase: 105281179.
- Chloroacetaldehyde <=> Chloroacetic acid. Chloroacetaldehyde + NAD+ + H2O <=> Chloroacetic acid + NADH + H+ (R05286, EC 1.2.1.3). Catalysed by aldehyde dehydrogenase (NAD+): 105282183, Aldh.
- trans-3-Chloro-2-propene-1-ol <=> trans-3-Chloroallyl aldehyde. trans-3-Chloro-2-propene-1-ol + NAD+ <=> trans-3-Chloroallyl aldehyde + NADH + H+ (R05233, EC 1.1.1.1). Catalysed by S-(hydroxymethyl)glutathione dehydrogenase / alcohol dehydrogenase: Fdh.
- trans-3-Chloroallyl aldehyde <=> trans-3-Chloroacrylic acid. trans-3-Chloroallyl aldehyde + H2O <=> trans-3-Chloroacrylic acid + 2 H+ (R05237, EC 1.2.1.3). Catalysed by aldehyde dehydrogenase (NAD+): 105282183, Aldh.
- cis-3-Chloro-2-propene-1-ol <=> cis-3-Chloroallyl aldehyde. cis-3-Chloro-2-propene-1-ol + NAD+ <=> cis-3-Chloroallyl aldehyde + NADH + H+ (R05234, EC 1.1.1.1). Catalysed by S-(hydroxymethyl)glutathione dehydrogenase / alcohol dehydrogenase: Fdh.
- cis-3-Chloroallyl aldehyde <=> cis-3-Chloroacrylic acid. cis-3-Chloroallyl aldehyde + H2O <=> cis-3-Chloroacrylic acid + 2 H+ (R05238, EC 1.2.1.3). Catalysed by aldehyde dehydrogenase (NAD+): 105282183, Aldh.
- 1-Hydroxymethylnaphthalene <=> 1-Naphthaldehyde. 1-Hydroxymethylnaphthalene + NAD+ <=> 1-Naphthaldehyde + NADH + H+ (R06917, EC 1.1.1.1). Catalysed by S-(hydroxymethyl)glutathione dehydrogenase / alcohol dehydrogenase: Fdh.
- (2-Naphthyl)methanol <=> 2-Naphthaldehyde. (2-Naphthyl)methanol + NAD+ <=> 2-Naphthaldehyde + NADH + H+ (R06927, EC 1.1.1.1). Catalysed by S-(hydroxymethyl)glutathione dehydrogenase / alcohol dehydrogenase: Fdh.
- L-Fuconate <=> 2-Dehydro-3-deoxy-L-fuconate. L-Fuconate <=> 2-Dehydro-3-deoxy-L-fuconate + H2O (R03688, EC 4.2.1.68). Catalysed by L-fuconate dehydratase: 105283040, 105285012.
- 1D-chiro-Inositol <=> 1-Keto-D-chiro-inositol. 1D-chiro-Inositol + NAD+ <=> 1-Keto-D-chiro-inositol + NADH + H+ (R09951, EC 1.1.1.369). Catalysed by myo-inositol 2-dehydrogenase / D-chiro-inositol 1-dehydrogenase: 105275364.

## Other genes on the map
- Amacr (105275033): alpha-methylacyl-CoA racemase [K01796; EC 5.1.99.4]

The pathway described above: Microbial metabolism in diverse environments - Ooceraea biroi (clonal raider ant)
KEGG pathway obo01120
Class: Pathway map

## Modules complete in this genome
- Pentose phosphate pathway (Pentose phosphate cycle) (M00004)
- Pentose phosphate pathway, oxidative phase, glucose-6P => ribulose-5P (M00006)
- Pentose phosphate pathway, non-oxidative phase, fructose-6P => ribose-5P (M00007)
